A KEGG organism pathway
Organism: Enterococcus faecium ATCC 8459 = NRRL B-2354 (Prokaryotes > Bacteria > Bacilli > Enterococcus)
Derived from the reference map by orthology, which does not show that the pathway is active here.

Interactions and regulation (reference wiring, genes placed by orthology)
  M7W_2390 [agrC]/M7W_624 [agrC]/M7W_782 [agrC] activates M7W_2389 [agrA]/M7W_623 [agrA] by phosphorylation.
  M7W_2389 [agrA]/M7W_623 [agrA] induces expression of M7W_2389 [agrA]/M7W_623 [agrA], M7W_2390 [agrC]/M7W_624 [agrC]/M7W_782 [agrC] and M7W_626 [agrB].
  Oxygen activates M7W_1897 [ciaH].
  M7W_1897 [ciaH] activates M7W_1896 [ciaR] by phosphorylation.
  M7W_2389 [agrA]/M7W_623 [agrA] induces expression of M7W_2386 [blpA] and M7W_2385 [blpB].
  M7W_635 [luxS] is linked to R-THMF (relation type not given).
  M7W_626 [agrB] is linked to M7W_2390 [agrC]/M7W_624 [agrC]/M7W_782 [agrC] via GBAP.

Genes
  M7W_635: S-ribosylhomocysteine lyase, Autoinducer-2 production protein LuxS [K07173; EC 4.4.1.21]
  M7W_1959: putative glutamate, gamma-aminobutyrate antiporter [K20265]
  M7W_2227: Agmatine, putrescine antiporter, associated with agmatine catabolism [K20265]
  M7W_516: amino acid permease family protein [K20265]
  M7W_578: amino acid permease family protein [K20265]
  M7W_626: Accessory-element regulator protein B [K07813]
  M7W_2390: putative signal transduction protein and ATPase [K07706; EC 2.7.13.3]
  M7W_624: Histidine kinase of the competence regulon ComD [K07706; EC 2.7.13.3]
  M7W_782: hypothetical protein [K07706; EC 2.7.13.3]
  M7W_2389: Response regulator of the LytR, AlgR family [K07707]
  M7W_623: Response regulator of the competence regulon ComE [K07707]
  M7W_1897: Two component system sensor histidine kinase CiaH [K14982; EC 2.7.13.3]
  M7W_1896: Two component system response regulator CiaR [K14983]
  M7W_2292: Oligopeptide ABC transporter, periplasmic oligopeptide-binding protein OppA [K15580]
  M7W_2290: Oligopeptide transport system permease protein OppB [K15581]
  M7W_2289: Oligopeptide transport system permease protein OppC [K15582]
  M7W_2288: Oligopeptide transport ATP-binding protein OppD [K15583]
  M7W_2287: Oligopeptide transport ATP-binding protein OppF [K10823]
  M7W_2386: ABC transporter [K20344]
  M7W_2385: Bacteriocin export accessory protein [K20345]
  M7W_327: Oligopeptide ABC transporter, periplasmic oligopeptide-binding protein OppA [K02035]
  M7W_325: Oligopeptide transport system permease protein OppB [K02033]
  M7W_326: Oligopeptide transport system permease protein OppC [K02034]
  M7W_323: Oligopeptide transport ATP-binding protein OppD [K02031]
  M7W_324: Oligopeptide transport ATP-binding protein OppF [K02032]
  M7W_52: Oligopeptide transport ATP-binding protein OppF [K02032]
  M7W_1042: tagatose-1,6-diphosphate aldolase [K01635; EC 4.1.2.40]
  M7W_1043: Inner membrane protein translocase component YidC, OxaA protein [K03217]
  M7W_2714: Inner membrane protein translocase component YidC, short form OxaI-like protein [K03217]
  M7W_2692: Putative pheromone precursor lipoprotein [K20379]
  M7W_66: hypothetical protein [K20381]
  M7W_2418: Preprotein translocase subunit SecE [K03073]
  M7W_943: Preprotein translocase subunit SecG [K03075]
  M7W_299: Preprotein translocase secY subunit [K03076]
  M7W_426: Preprotein translocase subunit YajC [K03210]
  M7W_970: Protein export cytoplasm protein SecA ATPase RNA helicase [K03070; EC 7.4.2.8]
  M7W_331: Signal recognition particle receptor protein FtsY (alpha subunit) [K03110]
  M7W_1088: Signal recognition particle, subunit Ffh SRP54 [K03106; EC 3.6.5.4]

Name of this pathway: Quorum sensing - Enterococcus faecium ATCC 8459 = NRRL B-2354
KEGG pathway efm02024
Class: Cellular Processes > Cellular community - prokaryotes
